L-lysine degradation VI in an organism or community that the file does not name
Subsystem of GCA_900200035.1 (dienerlab/2026_strain_course), a genome-scale metabolic model of an organism or community that the file does not name. It holds 3 reactions and 3 genes.

1. L-2-Aminoadipate-6-semialdehyde:NAD(P)+ 6-oxidoreductase (rxn02224_c0), EC 1.2.1.31
   PPi + alpha-Aminoadipoyl-C6-AMP → ATP + L-2-Aminoadipate  (cytosol)
   Genes: FZTC01000012_1_218 or FZTC01000015_1_534 or FZTC01000019_1_436

2. L-2-Aminoadipate-6-semialdehyde:NAD+ 6-oxidoreductase (rxn02226_c0), EC 1.2.1.31
   H2O + NAD + 2-Aminoadipate 6-semialdehyde ⇌ 2 H+ + NADH + L-2-Aminoadipate  (cytosol)
   Genes: FZTC01000012_1_218 or FZTC01000015_1_534 or FZTC01000019_1_436

3. L-2-Aminoadipate-6-semialdehyde:NADP+ 6-oxidoreductase (rxn02227_c0), EC 1.2.1.31
   H2O + NADP + 2-Aminoadipate 6-semialdehyde ⇌ 2 H+ + NADPH + L-2-Aminoadipate  (cytosol)
   Genes: FZTC01000012_1_218 or FZTC01000015_1_534 or FZTC01000019_1_436